Path2Models BMID000000141067: Toluene degradation
Organism: Actinoplanes missouriensis (strain ATCC 14538 / DSM 43046 / CBS 188.64 / JCM 3121 / NCIMB 12654 / NBRC 102363 / 431)
10 reactions and 5 genes.
The model assigns no subsystems; reactions are grouped by the KEGG pathway of their KEGG reaction, so a group may be only a fragment of its pathway. Arrows are two-way because the pipeline did not curate directions.

- H2O + 3-Chloro-2-methyldienelactone ⇌ H(+) + 3-chloro-2-methyl-maleylacetate in the intracellular. dienelactone hydrolase (EC 3.1.1.45), encoded by AMIS_47440 or AMIS_78790. KEGG R09220.
- H2O + 2-chloro-5-methyl-dienelactone ⇌ H(+) + 2-chloro-5-methyl-maleylacetate in the intracellular. dienelactone hydrolase (EC 3.1.1.-, 3.1.1.45), encoded by AMIS_47440 or AMIS_78790. KEGG R09222.
- H2O + NADP(+) + 4-hydroxybenzaldehyde ⇌ 2 H(+) + 4-hydroxybenzoate + NADPH in the intracellular. 4-Hydroxybenzaldehyde:NADP+ oxidoreductase (EC 1.2.1.-, 1.2.1.64, 1.2.1.7), encoded by AMIS_56140. KEGG R01294.
- H2O + 4-hydroxybenzaldehyde + NAD(+) ⇌ 2 H(+) + NADH(2-) + 4-hydroxybenzoate in the intracellular. 4-hydroxybenzaldehyde:NAD+ oxidoreductase (EC 1.17.1.4, 1.2.1.28, 1.2.1.64, 1.2.1.67), encoded by AMIS_56140. KEGG R01293.
- H2O + 3-hydroxybenzaldehyde + NAD(+) ⇌ H(+) + H(+) + NADH(2-) + 3-hydroxybenzoate in the intracellular. 3-hydroxybenzaldehyde:NAD+ oxidoreductase (EC 1.2.1.28, 1.2.1.64), encoded by AMIS_56140. KEGG R07667.
- H2O + 3-hydroxybenzaldehyde + NADP(+) ⇌ 2 H(+) + NADPH + 3-hydroxybenzoate in the intracellular. 3-hydroxybenzaldehyde:NADP+ oxidoreductase (EC 1.2.1.7), encoded by AMIS_56140. KEGG R07666.
- H(+) + NADH(2-) + dioxygen + toluene ⇌ toluene-cis-1,2-dihydrodiol + NAD(+) in the intracellular. toluene,NADH:oxygen oxidoreductase (1,2-hydroxylating) (EC 1.14.12.11), encoded by AMIS_16280. KEGG R03559.
- H2O + benzaldehyde + NAD(+) ⇌ 2 H(+) + NADH(2-) + benzoate in the intracellular. Benzaldehyde:NAD+ oxidoreductase (EC 1.17.1.4, 1.2.1.21, 1.2.1.24, 1.2.1.28, 1.2.1.29, 1.2.1.3, 1.2.1.36, 1.2.1.39, 1.2.1.5, 1.2.1.64, 1.5.1.12), encoded by AMIS_56140. KEGG R01419, R01486.
- H2O + benzaldehyde + NADP(+) ⇌ 2 H(+) + benzoate + NADPH in the intracellular. benzaldehyde:NADP+ oxidoreductase (EC 1.2.1.28, 1.2.1.5, 1.2.1.7), encoded by AMIS_56140. KEGG R01420.
- H(+) + NADH(2-) + benzaldehyde ⇌ benzyl alcohol + NAD(+) in the intracellular. Aromatic alcohol:NAD+ oxidoreductase (EC 1.1.1.1, 1.1.1.245, 1.1.1.90), encoded by AMIS_23030. KEGG R01487, R01763.